One subsystem of The Consensus Genome-Scale Metabolic Model of Yeast (SysBioChalmers/overflow), a genome-scale metabolic model of Saccharomyces cerevisiae S288C: 43 reactions and 39 genes.

1. arginyl-tRNA synthetase, EC 6.1.1.19
   0.742788 prot_Q05506 + ATP + L-arginine + tRNA(Arg) → AMP + Arg-tRNA(Arg) + diphosphate  (cytoplasm)
   Genes: YDR341C

2. arginyl-tRNA synthetase, EC 6.1.1.19
   0.787329 prot_P38714 [cytoplasm] + ATP [mitochondrion] + L-arginine [mitochondrion] + tRNA(Arg) [mitochondrion] → AMP [mitochondrion] + Arg-tRNA(Arg) [mitochondrion] + diphosphate [mitochondrion]
   Genes: MSR1

3. Asparaginyl-tRNA synthetase, EC 6.1.1.22
   1.71086 prot_P38707 + ATP + L-asparagine + tRNA(Asn) → AMP + Asn-tRNA(Asn) + diphosphate  (cytoplasm)
   Genes: DED81
   Evidence: PMID 9605503

4. asparaginyl-tRNA synthetase, miotchondrial, EC 6.1.1.22
   1.56174 prot_P25345 [cytoplasm] + ATP [mitochondrion] + L-asparagine [mitochondrion] + tRNA(Asn) [mitochondrion] → AMP [mitochondrion] + Asn-tRNA(Asn) [mitochondrion] + diphosphate [mitochondrion]
   Genes: SLM5
   Evidence: PMID 9605503

5. Aspartyl-tRNA synthetase, EC 6.1.1.12
   0.735139 prot_P04802 + ATP + L-aspartate + tRNA(Asp) → AMP + Asp-tRNA(Asp) + diphosphate  (cytoplasm)
   Genes: DPS1
   Evidence: PMID 3902099

6. Aspartyl-tRNA synthetase, EC 6.1.1.12
   0.873391 prot_P15179 [cytoplasm] + ATP [mitochondrion] + L-aspartate [mitochondrion] + tRNA(Asp) [mitochondrion] → AMP [mitochondrion] + Asp-tRNA(Asp) [mitochondrion] + diphosphate [mitochondrion]
   Genes: MSD1
   Evidence: PMID 2668951

7. cysteinyl-tRNA synthetase, EC 6.1.1.16
   0.171225 prot_P53852 + ATP + L-cysteine + tRNA(Cys) → AMP + Cys-tRNA(Cys) + diphosphate  (cytoplasm)
   Genes: CRS1
   Evidence: PMID 9523015

8. glutaminyl-tRNA synthetase, EC 6.1.1.18
   15.3696 prot_P13188 + ATP + L-glutamine + tRNA(Gln) → AMP + diphosphate + Gln-tRNA(Gln)  (cytoplasm)
   Genes: GLN4
   Evidence: PMID 2991203

9. glutamyl-tRNA synthetase, EC 6.1.1.17
   4.97469 prot_P46655 + ATP + L-glutamate + tRNA(Glu) → AMP + diphosphate + Glu-tRNA(Glu)  (cytoplasm)
   Genes: GUS1

10. histidyl-tRNA synthetase, EC 6.1.1.21
   0.41634 prot_P07263 + ATP + L-histidine + tRNA(His) → AMP + diphosphate + His-tRNA(His)  (cytoplasm)
   Genes: HTS1
   Evidence: PMID 1459448

11. histidyl-tRNA synthetase, EC 6.1.1.21
   0.41634 prot_P07263 [cytoplasm] + ATP [mitochondrion] + L-histidine [mitochondrion] + tRNA(His) [mitochondrion] → AMP [mitochondrion] + diphosphate [mitochondrion] + His-tRNA(His) [mitochondrion]
   Genes: HTS1
   Evidence: PMID 1459448

12. isoleucyl-tRNA synthetase, EC 6.1.1.5
   0.424903 prot_P09436 + ATP + L-isoleucine + tRNA(Ile) → AMP + diphosphate + Ile-tRNA(Ile)  (cytoplasm)
   Genes: ILS1
   Evidence: PMID 7619074

13. isoleucyl-tRNA synthetase, EC 6.1.1.5
   0.400062 prot_P48526 [cytoplasm] + ATP [mitochondrion] + L-isoleucine [mitochondrion] + tRNA(Ile) [mitochondrion] → AMP [mitochondrion] + diphosphate [mitochondrion] + Ile-tRNA(Ile) [mitochondrion]
   Genes: ISM1
   Evidence: PMID 7607232

14. leucyl-tRNA synthetase, EC 6.1.1.4
   0.91957 prot_P26637 + ATP + L-leucine + tRNA(Leu) → AMP + diphosphate + Leu-tRNA(Leu)  (cytoplasm)
   Genes: CDC60
   Evidence: PMID 9742237

15. leucyl-tRNA synthetase, EC 6.1.1.4
   0.754963 prot_P11325 [cytoplasm] + ATP [mitochondrion] + L-leucine [mitochondrion] + tRNA(Leu) [mitochondrion] → AMP [mitochondrion] + diphosphate [mitochondrion] + Leu-tRNA(Leu) [mitochondrion]
   Genes: NAM2
   Evidence: PMID 1990003

16. lysyl-tRNA synthetase, EC 6.1.1.6
   0.413074 prot_P15180 + ATP + L-lysine + tRNA(Lys) → AMP + diphosphate + Lys-tRNA(Lys)  (cytoplasm)
   Genes: KRS1
   Evidence: PMID 2903861

17. lysyl-tRNA synthetase, EC 6.1.1.6
   0.401945 prot_P32048 [cytoplasm] + ATP [mitochondrion] + L-lysine [mitochondrion] + tRNA(Lys) [mitochondrion] → AMP [mitochondrion] + diphosphate [mitochondrion] + Lys-tRNA(Lys) [mitochondrion]
   Genes: MSK1
   Evidence: PMID 2016746

18. methionyl-tRNA synthetase, EC 6.1.1.10
   0.951978 prot_P00958 + ATP + L-methionine + tRNA(Met) → AMP + diphosphate + Met-tRNA(Met)  (cytoplasm)
   Genes: MES1
   Evidence: PMID 6304034

19. methionyl-tRNA synthetase, EC 6.1.1.10
   0.741489 prot_P22438 [cytoplasm] + ATP [mitochondrion] + L-methionine [mitochondrion] + tRNA(Met) [mitochondrion] → AMP [mitochondrion] + diphosphate [mitochondrion] + Met-tRNA(Met) [mitochondrion]
   Genes: MSM1
   Evidence: PMID 2645139

20. methionyl-tRNA formyltransferase, EC 2.1.2.9
   95.3355 prot_P32785 [cytoplasm] + 10-formyl-THF [mitochondrion] + Met-tRNA(Met) [mitochondrion] → fMet-tRNA(fMet) [mitochondrion] + H+ [mitochondrion] + THF [mitochondrion]
   Genes: FMT1
   Note: alternative MetaNetX ID MNXR124973 (PR #220)

21. phenylalanyl-tRNA synthetase, EC 6.1.1.20
   0.0620647 prot_P15624 + 0.052986 prot_P15625 + ATP + L-phenylalanine + tRNA(Phe) → AMP + diphosphate + Phe-tRNA(Phe)  (cytoplasm)
   Genes: FRS2 and FRS1
   Evidence: PMID 3049607

22. phenylalanyl-tRNA synthetase, EC 6.1.1.20
   0.0252575 prot_P08425 [cytoplasm] + ATP [mitochondrion] + L-phenylalanine [mitochondrion] + tRNA(Phe) [mitochondrion] → AMP [mitochondrion] + diphosphate [mitochondrion] + Phe-tRNA(Phe) [mitochondrion]
   Genes: MSF1
   Evidence: PMID 3029120

23. prolyl-tRNA synthetase, EC 6.1.1.15
   3.83859 prot_P38708 + ATP + L-proline + tRNA(Pro) → AMP + diphosphate + Pro-tRNA(Pro)  (cytoplasm)
   Genes: YHR020W
   Note: model.S(601,719) curated (PR #222)

24. seryl-tRNA synthetase, EC 6.1.1.11
   3.79701 prot_P07284 + ATP + L-serine + tRNA(Ser) → AMP + diphosphate + Ser-tRNA(Ser)  (cytoplasm)
   Genes: SES1
   Evidence: PMID 3031581

25. seryl-tRNA synthetase, EC 6.1.1.11
   3.58903 prot_P38705 + ATP + L-serine + tRNA(Ser) → AMP + diphosphate + Ser-tRNA(Ser)  (cytoplasm)
   Genes: DIA4
   Evidence: PMID 3031581

26. threonyl-tRNA synthetase, EC 6.1.1.3
   7.24206 prot_P04801 + ATP + L-threonine + tRNA(Thr) → AMP + diphosphate + Thr-tRNA(Thr)  (cytoplasm)
   Genes: THS1
   Evidence: PMID 2995918

27. threonyl-tRNA synthetase, EC 6.1.1.3
   4.52577 prot_P07236 [cytoplasm] + ATP [mitochondrion] + L-threonine [mitochondrion] + tRNA(Thr) [mitochondrion] → AMP [mitochondrion] + diphosphate [mitochondrion] + Thr-tRNA(Thr) [mitochondrion]
   Genes: MST1
   Evidence: PMID 2999113

28. tryptophanyl-tRNA synthetase, EC 6.1.1.2
   0.559524 prot_Q12109 + ATP + L-tryptophan + tRNA(Trp) → AMP + diphosphate + Trp-tRNA(Trp)  (cytoplasm)
   Genes: WRS1
   Evidence: PMID 9046085

29. tryptophanyl-tRNA synthetase, EC 6.1.1.2
   0.487698 prot_P04803 [cytoplasm] + ATP [mitochondrion] + L-tryptophan [mitochondrion] + tRNA(Trp) [mitochondrion] → AMP [mitochondrion] + diphosphate [mitochondrion] + Trp-tRNA(Trp) [mitochondrion]
   Genes: MSW1
   Evidence: PMID 2999114

30. tyrosyl-tRNA synthetase, EC 6.1.1.1
   3.33859 prot_P48527 [cytoplasm] + ATP [mitochondrion] + L-tyrosine [mitochondrion] + tRNA(Tyr) [mitochondrion] → AMP [mitochondrion] + diphosphate [mitochondrion] + Tyr-tRNA(Tyr) [mitochondrion]
   Genes: MSY1
   Evidence: PMID 3315228

31. valyl-tRNA synthetase, EC 6.1.1.9
   0.698722 prot_P07806 + ATP + L-valine + tRNA(Val) → AMP + diphosphate + Val-tRNA(Val)  (cytoplasm)
   Genes: VAS1
   Evidence: PMID 3294828

32. valyl-tRNA synthetase, EC 6.1.1.9
   0.698722 prot_P07806 [cytoplasm] + ATP [mitochondrion] + L-valine [mitochondrion] + tRNA(Val) [mitochondrion] → AMP [mitochondrion] + diphosphate [mitochondrion] + Val-tRNA(Val) [mitochondrion]
   Genes: VAS1
   Evidence: PMID 3294828

33. Glutamyl-tRNA(Gln) amidotransferase subunit B, mitochondrial (Glu-AdT subunit B) (EC 6.3.5.-) (Cytochrome c oxidase assembly factor PET112)
   12.2756 prot_P33893 [cytoplasm] + ATP [mitochondrion] + H2O [mitochondrion] + L-glutamyl-tRNA(Gln) [mitochondrion] + L-glutamine [mitochondrion] → ADP [mitochondrion] + H+ [mitochondrion] + L-glutamate [mitochondrion] + phosphate [mitochondrion] + Gln-tRNA(Gln) [mitochondrion]
   Genes: PET112
   Note: added after new annotation (PR #142) | model.S(606,3523) curated (PR #222)

34. glutamyl-tRNA synthetase, EC 6.1.1.17
   11.408 prot_P48525 [cytoplasm] + ATP [mitochondrion] + L-glutamate [mitochondrion] + tRNA(Glu) [mitochondrion] → AMP [mitochondrion] + diphosphate [mitochondrion] + Glu-tRNA(Glu) [mitochondrion]
   Genes: MSE1
   Evidence: PMID 7607232

35. L-proline:tRNA(Pro) ligase (AMP-forming), EC 6.1.1.15
   3.26786 prot_P39965 [cytoplasm] + ATP [mitochondrion] + L-proline [mitochondrion] + tRNA(Pro) [mitochondrion] → AMP [mitochondrion] + diphosphate [mitochondrion] + Pro-tRNA(Pro) [mitochondrion]
   Genes: AIM10
   Note: added after new annotation (PR #142)

36. alanyl-tRNA synthetase, EC 6.1.1.7
   0.254766 prot_P40825 + ATP + L-alanine + tRNA(Ala) → Ala-tRNA(Ala) + AMP + diphosphate  (cytoplasm)
   Genes: ALA1
   Evidence: PMID 7761427

37. glycyl-tRNA synthetase, EC 6.1.1.14
   29.7504 prot_P38088 + ATP + L-glycine + tRNA(Gly) → AMP + diphosphate + Gly-tRNA(Gly)  (cytoplasm)
   Genes: GRS1
   Evidence: PMID 10874035

38. glycyl-tRNA synthetase, EC 6.1.1.14
   1.24071 prot_Q06817 + ATP + L-glycine + tRNA(Gly) → AMP + diphosphate + Gly-tRNA(Gly)  (cytoplasm)
   Genes: GRS2
   Evidence: PMID 10874035

39. tyrosyl-tRNA synthetase, EC 6.1.1.1
   2.65821 prot_P36421 + ATP + L-tyrosine + tRNA(Tyr) → AMP + diphosphate + Tyr-tRNA(Tyr)  (cytoplasm)
   Genes: TYS1
   Evidence: PMID 8509419

40. D-aminoacyl-tRNA deacylase (DTD) (EC 3.1.1.96) (D-tyrosyl-tRNA(Tyr) deacylase) (Gly-tRNA(Ala) deacylase) (EC 3.1.1.-)
   0.0155056 prot_Q07648 + H2O + Glycyl-tRNA(Ala) → H+ + L-glycine + tRNA(Ala)  (cytoplasm)
   Genes: DTD1
   Note: added after new annotation (PR #142) | model.S(601,3584) curated (PR #222)

41. D-aminoacyl-tRNA deacylase (DTD) (EC 3.1.1.96) (D-tyrosyl-tRNA(Tyr) deacylase) (Gly-tRNA(Ala) deacylase) (EC 3.1.1.-) (reversible)
   0.0155056 prot_Q07648 + H+ + L-glycine + tRNA(Ala) → H2O + Glycyl-tRNA(Ala)  (cytoplasm)
   Genes: DTD1
   Note: added after new annotation (PR #142) | model.S(601,3584) curated (PR #222)

42. D-aminoacyl-tRNA deacylase (DTD) (EC 3.1.1.96) (D-tyrosyl-tRNA(Tyr) deacylase) (Gly-tRNA(Ala) deacylase) (EC 3.1.1.-)
   0.0155056 prot_Q07648 + H2O + D-tyrosyl-tRNA(Tyr) → H+ + tRNA(Tyr) + D-tyrosine  (cytoplasm)
   Genes: DTD1
   Note: added after new annotation (PR #142)

43. D-aminoacyl-tRNA deacylase (DTD) (EC 3.1.1.96) (D-tyrosyl-tRNA(Tyr) deacylase) (Gly-tRNA(Ala) deacylase) (EC 3.1.1.-) (reversible)
   0.0155056 prot_Q07648 + H+ + tRNA(Tyr) + D-tyrosine → H2O + D-tyrosyl-tRNA(Tyr)  (cytoplasm)
   Genes: DTD1
   Note: added after new annotation (PR #142)

Subsystem: tRNA metabolism